Tryptophan metabolism in Streptococcus pneumoniae D39
Subsystem of AGORA2 Streptococcus pneumoniae D39, a genome-scale metabolic model of Streptococcus pneumoniae D39, version 2.01. It holds 8 reactions and 10 genes.

reaction | equation | compartment | EC | gene rule | PMID
anthranilate synthase | chorismate + L-glutamine → anthranilate + L-glutamate + H+ + Pyruvate | cytosol | 4.1.3.27 | 373153.27.1773_1.peg | -
anthranilate phosphoribosyltransferase | anthranilate + 5-Phospho-alpha-D-ribose 1-diphosphate → Diphosphate + N-(5-Phospho-D-ribosyl)anthranilate | cytosol | 2.4.2.18 | 373153.27.1771_5.peg | -
phosphoribosylanthranilate isomerase | N-(5-Phospho-D-ribosyl)anthranilate ⇌ 1-(2-Carboxyphenylamino)-1-deoxy-D-ribulose 5-phosphate | cytosol | 5.3.1.24 | 373153.27.1769_6.peg | -
indole-3-glycerol-phosphate synthase | 1-(2-Carboxyphenylamino)-1-deoxy-D-ribulose 5-phosphate + H+ → C-(3-Indolyl)-glycerol 3-phosphate + CO2 + H2O | cytosol | 4.1.1.48 | 373153.27.1770_9.peg | -
tryptophan synthase (indoleglycerol phosphate) | C-(3-Indolyl)-glycerol 3-phosphate + L-serine → Glyceraldehyde 3-phosphate + H2O + L-tryptophan | cytosol | 4.2.1.20 | 373153.27.1767_10.peg or 373153.27.1768_11.peg | -
(1S,2R)-1-C-(indol-3-yl)glycerol 3-phosphate | C-(3-Indolyl)-glycerol 3-phosphate ⇌ Glyceraldehyde 3-phosphate + Indole | cytosol | 4.2.1.20 | SPD_RS08525 and SPD_RS08520 | -
tryptophan synthase (indole) | Indole + L-serine → H2O + L-tryptophan | cytosol | 4.2.1.122, 4.2.1.20 | SPD_RS08520 and SPD_RS08525 | -
anthranilate synthase 2 | chorismate + Ammonium → anthranilate + H2O + H+ + Pyruvate | cytosol | 4.1.3.27 | SPD_RS08545 and SPD_RS08550 | -